One subsystem of Model Exported from COBRA Toolbox (emilpaulitz/PCM), a genome-scale metabolic model of an organism or community that the file does not name: 6 reactions and 2 genes.

1. ATP:L-aspartate 4-phosphotransferase, EC 2.7.2.4
   Adenosine 5-triphosphate + Aspartate → Adenosine 5-diphosphate + Aspartyl-4-phosphate  (chloroplast)

2. L-Aspartate-4-semialdehyde:NADP+ oxidoreductase (phosphorylating), EC 1.2.1.11
   NADP+ + Orthophosphate + Aspartate 4-semialdehyde ⇌ NADPH + H+, proton + Aspartyl-4-phosphate  (chloroplast)
   Genes: KI387_024281

3. LL-2,6-diaminoheptanedioate:2-oxoglutarate aminotransferase, EC 2.6.1.83
   alpha-Ketoglutarate, 2-Oxoglutarate + Diaminopimelate ⇌ H2O, water + Glutamate + H+, proton + 2,3,4,5-Tetrahydrodipicolinate  (chloroplast)

4. DAP decarboxylase, EC 4.1.1.20
   H+, proton + meso-Diaminopimelate → CO2, carbon dioxide + Lysine  (chloroplast)

5. LL-2,6-Diaminoheptanedioate 2-epimerase, EC 5.1.1.7
   Diaminopimelate ⇌ meso-Diaminopimelate  (chloroplast)
   Genes: KI387_032801

6. Tetrahydrodipicolinate synthase, EC 4.3.3.7
   Pyruvate + Aspartate 4-semialdehyde → H2O, water + H+, proton + (2S,4S)-4-Hydroxy-2,3,4,5-tetrahydrodipicolinate  (chloroplast)

Subsystem: MetaCyc:L-lysine biosynthesis VI